Glutathione metabolism in Desulfurococcus kamchatkensis (strain 1221n / DSM 18924)
Subsystem of Path2Models BMID000000141539, a genome-scale metabolic model of Desulfurococcus kamchatkensis (strain 1221n / DSM 18924). It holds 6 reactions and 4 genes.
The model assigns no subsystems; reactions are grouped by the KEGG pathway of their KEGG reaction, so a group may be only a fragment of its pathway. Arrows are two-way because the pipeline did not curate directions.

1. S-adenosylmethioninamine:spermidine 3-aminopropyltransferase (MNXR4895_i), EC 2.5.1.16, 2.5.1.22
   H(+) + 5'-S-methyl-5'-thioadenosine + spermine(4+) <=> spermidine(3+) + S-adenosylmethioninaminium  (intracellular)
   Genes: DKAM_RS01440 or MetaCyc_GHYH_307_MONOMER

2. S-adenosylmethioninamine:putrescine 3-aminopropyltransferase (MNXR4892_i), EC 2.5.1.16
   H(+) + spermidine(3+) + 5'-S-methyl-5'-thioadenosine <=> putrescine + S-adenosylmethioninaminium  (intracellular)
   Genes: DKAM_RS01440 or MetaCyc_GHYH_307_MONOMER

3. S-adenosylmethioninamine:cadaverine 3-aminopropyltransferase (MNXR60752_i), EC 2.5.1.16
   H(+) + 5'-S-methyl-5'-thioadenosine + aminopropylcadaverine <=> S-adenosylmethioninaminium + cadaverine  (intracellular)
   Genes: DKAM_RS01440

4. (5-Glutamyl)-peptide:amino-acid 5-glutamyltransferase (MNXR48635_i), EC 2.3.2.2
   H2O + R-S-Glutathione <=> H(+) + R-S-Cysteinylglycine + L-glutamate  (intracellular)
   Genes: DKAM_RS00940

5. glutathione gamma-glutamylaminopeptidase (MNXR31648_i), EC 2.3.2.2, 3.4.11.4, 3.4.19.13
   H2O + glutathione <=> L-cysteinylglycine + L-glutamate  (intracellular)
   Genes: DKAM_RS00940

6. glutathione:L-amino-acid 5-glutamyltransferase (MNXR54737_i), EC 2.3.2.2
   H(+) + an L-amino acid + glutathione <=> 5-L-glutamyl amino acid + L-cysteinylglycine  (intracellular)
   Genes: DKAM_RS00940 or MetaCyc_GHYH_200_MONOMER